Path2Models BMID000000140309: Tropane, piperidine and pyridine alkaloid biosynthesis
Organism: Buchnera aphidicola subsp. Acyrthosiphon pisum (strain 5A)
2 reactions and 1 gene.
The model assigns no subsystems; reactions are grouped by the KEGG pathway of their KEGG reaction, so a group may be only a fragment of its pathway. Arrows are two-way because the pipeline did not curate directions.

1. L-Phenylalanine:2-oxoglutarate aminotransferase (MNXR32168_i), EC 2.6.1.1, 2.6.1.24, 2.6.1.42, 2.6.1.5, 2.6.1.57, 2.6.1.58, 2.6.1.60, 2.6.1.7, 2.6.1.9
   2-oxoglutarate + L-phenylalanine <=> keto-phenylpyruvate + L-glutamate  (intracellular)
   Genes: BUAP5A_099
   KEGG R00694

2. L-phenylalanine:pyruvate aminotransferase (MNXR8072_i), EC 2.6.1.58
   pyruvate + L-phenylalanine <=> keto-phenylpyruvate + L-alanine zwitterion  (intracellular)
   Genes: BUAP5A_099
   KEGG R00692